Reactions with no subsystem in Enorma massiliensis (part 1 of 2)
Subsystem of 1472761.0 (lanl/friendlyNets), a genome-scale metabolic model of Enorma massiliensis. It holds 213 reactions and 159 genes.

reaction | equation | compartment | EC | gene rule | PMID
rxn05250_c0: FACOAL160(ISO) | fa6 + ATP + CoA -> AMP + fa6coa + PPi | cytosol | 6.2.1.3 | WP_087185787.1 | -
rxn13783_c0: DNA replication | -> DNA replication | cytosol | - | (WP_087187048.1 and WP_087186428.1 and WP_019128686.1 and WP_087186164.1 and WP_087185594.1 and WP_087186425.1 and WP_239402115.1 and WP_035100698.1 and WP_087186506.1 and WP_087185593.1 and WP_087186427.1 and WP_087186943.1 and WP_087185933.1 and WP_087186330.1) or WP_087185633.1 | -
bio1: biomass | 0.00719528 Siroheme + 0.00719528 Calomide + 0.0544956 L-Tryptophan + 0.0251172 Phosphatidylglycerol dioctadecanoyl + 0.00309563 Stearoyllipoteichoic acid (n=24), linked, glucose substituted + 0.0251172 phosphatidylethanolamine dioctadecanoyl + 0.00719528 Heme + 0.0251172 Stearoylcardiolipin (B. subtilis) + 0.00309563 tcam + 0.00719528 GSH + 0.00719528 Zn2+ + 0.00309563 Stearoyllipoteichoic acid (n=24), linked, D-alanine substituted + 0.00719528 Cl- + 0.0116907 dGTP + 0.00719528 S-Adenosyl-L-methionine + 0.409331 Glycine + 0.176189 L-Phenylalanine + RNA transcription + Protein biosynthesis + 0.161028 L-Proline + 0.00719528 Mn2+ + 0.00719528 Tetrahydrofolate + 0.00719528 FAD + 0.0151845 TTP + 0.0424026 GTP + 0.00309563 glycerol teichoic acid (n=45), linked, unsubstituted + 0.11104 L-Tyrosine + 0.186842 L-Threonine + 0.00309563 Stearoyllipoteichoic acid (n=24), linked, unsubstituted + 0.267561 L-Alanine + 0.00719528 Sulfate + 0.0261242 CTP + 0.261005 L-Glutamine + 41.2914 ATP + 0.00719528 NADP + 0.056954 L-Cysteine + 0.00719528 Fe2+ + 0.00719528 BIOT + 0.193398 L-Arginine + 0.00719528 Putrescine + 0.34746 L-Leucine + 0.00719528 UDP-N-acetylglucosamine + 0.00719528 CoA + 0.00719528 ACP + 0.00719528 Spermidine + 0.00309563 Stearoyllipoteichoic acid (n=24), linked, N-acetyl-D-glucosamine + 0.148326 L-Aspartate + 0.00719528 TPP + 0.00309563 glycerol teichoic acid (n=45), linked, D-ala substituted + 0.00719528 Mg + 0.00309563 Bactoprenyl diphosphate + 0.00719528 NAD + DNA replication + 0.261005 L-Glutamate + 0.00309563 Peptidoglycan polymer (n subunits) + 0.0151845 dATP + 0.00719528 FMN + 0.00719528 Ca2+ + 0.00719528 K+ + 0.216753 L-Serine + 0.00719528 Menaquinone 8 + 0.307716 L-Valine + 0.148326 L-Asparagine + 41.257 H+ + 0.0819482 L-Histidine + 0.113498 L-Methionine + 0.0116907 dCTP + 0.00719528 Riboflavin + 0.270429 L-Isoleucine + 0.0282247 UTP + 0.00719528 5-Methyltetrahydrofolate + 0.00719528 fe3 + 0.323695 L-Lysine + 0.00719528 10-Formyltetrahydrofolate + 0.00309563 glycerol teichoic acid (n=45), linked, glucose substituted + 0.00719528 Ubiquinone-8 + 0.00719528 Co2+ + 0.00719528 Cu2+ + 0.00719528 Pyridoxal phosphate + 0.00719528 2-Demethylmenaquinone 8 -> 0.00719528 Cobinamide + 0.00719528 Dimethylbenzimidazole + Biomass + 41.2498 Phosphate + 0.00719528 apo-ACP + 41.257 ADP + 0.0123825 Peptidoglycan polymer (n-1 subunits) + 45.354 H2O + 0.184897 PPi | cytosol | - | - | -
rxn10195_c0: Teichoic acid (glucose substituted) export | Prenol-45n teichoic acid-glucose substituted + Peptidoglycan polymer (n-1 subunits) <-> glycerol teichoic acid (n=45), linked, glucose substituted + H+ + Undecaprenylphosphate | cytosol | 3.6.3.40 | WP_019128254.1 | -
rxn10194_c0: Teichoic acid (unsubstituted) export | Prenol-45n teichoic acid + Peptidoglycan polymer (n-1 subunits) <-> glycerol teichoic acid (n=45), linked, unsubstituted + H+ + Undecaprenylphosphate | cytosol | 3.6.3.40 | WP_019128254.1 | -
rxn10196_c0: Teichoic acid (D-alanine substituted) export | Prenol-45n teichoic acid-alanine substituted + Peptidoglycan polymer (n-1 subunits) <-> glycerol teichoic acid (n=45), linked, D-ala substituted + H+ + Undecaprenylphosphate | cytosol | 3.6.3.40 | WP_019128254.1 | -
rxn10199_c0: Peptidoglycan subunit synthesis | Undecaprenyl-diphospho-N-acetylmuramoyl--N-acetylglucosamine-L-ala-D-glu-meso-2-6-diaminopimeloyl-D-ala-D-ala + Peptidoglycan polymer (n-1 subunits) <-> Bactoprenyl diphosphate + Peptidoglycan polymer (n subunits) | cytosol | - | WP_087186145.1 | -
rxn12637_c0: aminopeptidase | gly-asp-L + H2O <-> Glycine + L-Aspartate | cytosol | 3.4.13.18 | WP_019127911.1 or WP_087185552.1 or WP_087185882.1 | -
rxn12846_c0: Gly-Phe aminopeptidase | Gly-Phe + H2O <-> L-Phenylalanine + Glycine | cytosol | 3.4.11.2 | WP_019127911.1 or WP_087185552.1 or WP_087185882.1 | -
rxn12641_c0: aminopeptidase | H2O + L-alanylglycine <-> L-Alanine + Glycine | cytosol | 3.4.13.18 | WP_019127911.1 or WP_087185552.1 or WP_087185882.1 | -
rxn12847_c0: Gly-Try aminopeptidase | Gly-Tyr + H2O <-> Glycine + L-Tyrosine | cytosol | 3.4.11.2 | WP_019127911.1 or WP_087185552.1 or WP_087185882.1 | -
rxn12646_c0: aminopeptidase | Gly-Gln + H2O <-> Glycine + L-Glutamine | cytosol | 3.4.13.18 | WP_019127911.1 or WP_087185552.1 or WP_087185882.1 | -
rxn12844_c0: Gly-Cys aminopeptidase | Gly-Cys + H2O <-> Glycine + L-Cysteine | cytosol | 3.4.11.2 | WP_019127911.1 or WP_087185552.1 or WP_087185882.1 | -
rxn12634_c0: methionyl aminopeptidase | gly-glu-L + H2O <-> L-Glutamate + Glycine | cytosol | - | WP_019127911.1 or WP_087185552.1 or WP_087185882.1 | -
rxn01210_c0: 10-Formyltetrahydrofolate:L-glutamate ligase (ADP-forming) | 10-Formyltetrahydrofolate + ATP + L-Glutamate -> 10-Formyl-THF-L-glutamate + ADP + Phosphate + H+ | cytosol | 6.3.2.12, 6.3.2.17 | WP_087185759.1 and WP_087185759.1 | -
rxn12640_c0: methionyl aminopeptidase | H2O + ala-L-glu-L <-> L-Glutamate + L-Alanine | cytosol | - | WP_019127911.1 or WP_087185552.1 or WP_087185882.1 | -
rxn12644_c0: methionyl aminopeptidase | H2O + ala-L-Thr-L <-> L-Threonine + L-Alanine | cytosol | - | WP_019127911.1 or WP_087185552.1 or WP_087185882.1 | -
rxn12639_c0: aminopeptidase | Ala-Gln + H2O <-> L-Alanine + L-Glutamine | cytosol | 3.4.13.18 | WP_019127911.1 or WP_087185552.1 or WP_087185882.1 | -
rxn12633_c0: aminopeptidase | H2O + ala-L-asp-L <-> L-Alanine + L-Aspartate | cytosol | 3.4.13.18 | WP_019127911.1 or WP_087185552.1 or WP_087185882.1 | -
rxn12642_c0: aminopeptidase | Ala-His + H2O <-> L-Alanine + L-Histidine | cytosol | 3.4.13.18 | WP_019127911.1 or WP_087185552.1 or WP_087185882.1 | -
rxn12636_c0: methionyl aminopeptidase | met-L-ala-L + H2O + H+ <-> L-Alanine + L-Methionine | cytosol | - | WP_019127911.1 or WP_087185552.1 or WP_087185882.1 | -
rxn12635_c0: aminopeptidase | H2O + Gly-Met <-> Glycine + L-Methionine | cytosol | 3.4.13.18 | WP_019127911.1 or WP_087185552.1 or WP_087185882.1 | -
rxn12845_c0: Gly-Leu aminopeptidase | Gly-Leu + H2O <-> Glycine + L-Leucine | cytosol | 3.4.11.2 | WP_019127911.1 or WP_087185552.1 or WP_087185882.1 | -
rxn12645_c0: methionyl aminopeptidase | H2O + gly-asn-L <-> Glycine + L-Asparagine | cytosol | - | WP_019127911.1 or WP_087185552.1 or WP_087185882.1 | -
rxn08807_c0: Lysophospholipase L1 (2-acylglycerophosphoethanolamine, n-C16:1) (periplasm) | 1-Acyl-sn-glycero-3-phosphoethanolamine hexadec-9-enoyl + H2O <-> Glycerophosphoethanolamine + hexadecenoate + H+ | cytosol | 3.1.1.5 | WP_087185672.1 | -
rxn08838_c0: Lysophospholipase L2 (2-acylglycerophosphoethanolamine, n-C12:0) | 2-Acyl-sn-glycero-3-phosphoethanolamine dodecanoyl + H2O <-> H+ + Glycerophosphoethanolamine + ddca | cytosol | 3.1.1.5 | WP_087185672.1 | -
rxn08809_c0: Lysophospholipase L1 (2-acylglycerophosphoethanolamine, n-C18:1) (periplasm) | L-2-Lysophosphatidylethanolamine + H2O <-> H+ + Glycerophosphoethanolamine + octadecenoate | cytosol | 3.1.1.5 | WP_087185672.1 | -
rxn08841_c0: Lysophospholipase L2 (2-acylglycerophosphoethanolamine, n-C16:0) | 2-Acyl-sn-glycero-3-phosphoethanolamine (n-C16:0) + H2O <-> Palmitate + H+ + Glycerophosphoethanolamine | cytosol | 3.1.1.5 | WP_087185672.1 | -
rxn08799_c0: Lysophospholipase L1 (2-acylglycerophosphotidate, n-C16:0) (periplasm) | 1-hexadecanoyl-sn-glycerol 3-phosphate + H2O <-> 2 H+ + Glycerol-3-phosphate + Palmitate | cytosol | 3.1.1.5 | WP_087185672.1 | -
rxn10262_c0: isopentadecanoyl-CDPdiacylglycerol:sn-glycerol-3-phosphate 3-phosphatidyltransferase | Glycerol-3-phosphate + CDP-1,2-diisopentadecanoylglycerol <-> Diisopentadecanoylphosphatidylglycerophosphate + CMP | cytosol | 2.7.8.5 | WP_022349566.1 or WP_019128311.1 | -
rxn08817_c0: Lysophospholipase L2 (2-acylglycerophosphotidate, n-C12:0) | 2-dodecanoyl-sn-glycerol 3-phosphate + H2O <-> ddca + 2 H+ + Glycerol-3-phosphate | cytosol | 3.1.1.5 | WP_087185672.1 | -
rxn08796_c0: Lysophospholipase L1 (2-acylglycerophosphotidate, n-C12:0) (periplasm) | 1-dodecanoyl-sn-glycerol 3-phosphate + H2O <-> H+ + Glycerol-3-phosphate + ddca | cytosol | 3.1.1.5 | WP_087185672.1 | -
rxn08823_c0: Lysophospholipase L2 (2-acylglycerophosphotidate, n-C18:1) | 2-octadec-11-enoyl-sn-glycerol 3-phosphate + H2O <-> octadecenoate + 2 H+ + Glycerol-3-phosphate | cytosol | 3.1.1.5 | WP_087185672.1 | -
rxn08802_c0: Lysophospholipase L1 (2-acylglycerophosphotidate, n-C18:1) (periplasm) | 1-octadec-11-enoyl-sn-glycerol 3-phosphate + H2O <-> 2 H+ + Glycerol-3-phosphate + octadecenoate | cytosol | 3.1.1.5 | WP_087185672.1 | -
rxn10263_c0: anteisopentadecanoyl-CDPdiacylglycerol:sn-glycerol-3-phosphate 3-phosphatidyltransferase | CDP-1,2-dianteisopentadecanoylglycerol + Glycerol-3-phosphate <-> Dianteisopentadecanoylphosphatidylglycerophosphate + CMP | cytosol | 2.7.8.5 | WP_022349566.1 or WP_019128311.1 | -
rxn09111_c0: Phosphatidylglycerol synthase (n-C16:0) | CDP-1,2-dihexadecanoylglycerol + Glycerol-3-phosphate <-> Phosphatidylglycerophosphate dihexadecanoyl + CMP | cytosol | 2.7.8.5 | WP_022349566.1 or WP_019128311.1 | -
rxn09114_c0: Phosphatidylglycerol synthase (n-C18:1) | CDP-1,2-dioctadec-11-enoylglycerol + Glycerol-3-phosphate <-> Phosphatidylglycerophosphate dioctadec-11-enoyl + CMP | cytosol | 2.7.8.5 | WP_022349566.1 or WP_019128311.1 | -
rxn08822_c0: Lysophospholipase L2 (2-acylglycerophosphotidate, n-C18:0) | 2-octadecanoyl-sn-glycerol 3-phosphate + H2O <-> ocdca + 2 H+ + Glycerol-3-phosphate | cytosol | 3.1.1.5 | WP_087185672.1 | -
rxn08801_c0: Lysophospholipase L1 (2-acylglycerophosphotidate, n-C18:0) (periplasm) | 1-octadecanoyl-sn-glycerol 3-phosphate + H2O <-> H+ + Glycerol-3-phosphate + ocdca | cytosol | 3.1.1.5 | WP_087185672.1 | -
rxn10264_c0: isohexadecanoyl-CDPdiacylglycerol:sn-glycerol-3-phosphate 3-phosphatidyltransferase | Glycerol-3-phosphate + CDP-1,2-diisohexadecanoylglycerol <-> Diisohexadecanoylphosphatidylglycerophosphate + CMP | cytosol | 2.7.8.5 | WP_022349566.1 or WP_019128311.1 | -
rxn08821_c0: Lysophospholipase L2 (2-acylglycerophosphotidate, n-C16:1) | 2-hexadec-9-enoyl-sn-glycerol 3-phosphate + H2O <-> 2 H+ + Glycerol-3-phosphate + hexadecenoate | cytosol | 3.1.1.5 | WP_087185672.1 | -
rxn08546_c0: glycerol-3-phosphate acyltransferase (C12:0) | Glycerol-3-phosphate + Dodecanoyl-ACP -> ACP + 1-dodecanoyl-sn-glycerol 3-phosphate | cytosol | 2.3.1.15 | WP_019128438.1 | -
rxn08017_c0: acyl-[acyl-carrier-protein] synthetase  (n-C16:1) | ATP + ACP + hexadecenoate -> Hexadecenoyl-ACP + PPi + AMP + 2 H+ | cytosol | 6.2.1.20 | WP_019128438.1 | -
rxn08020_c0: laurate-[acyl-carrier-protein] ligase | ATP + ddca + ACP -> PPi + AMP + H+ + Dodecanoyl-ACP | cytosol | 6.2.1.20 | WP_019128438.1 | -
rxn08015_c0: acyl-[acyl-carrier-protein] synthetase  (n-C14:1) | ATP + ACP + tetradecenoate -> PPi + AMP + 2 H+ + Tetradecenoyl-ACP | cytosol | 6.2.1.20 | WP_019128438.1 | -
rxn08548_c0: glycerol-3-phosphate acyltransferase (C14:1) | Tetradecenoyl-ACP + 2 H+ + Glycerol-3-phosphate -> ACP + 1-tetradec-7-enoyl-sn-glycerol 3-phosphate | cytosol | 2.3.1.15 | WP_019128438.1 | -
rxn08798_c0: Lysophospholipase L1 (2-acylglycerophosphotidate, n-C14:1) (periplasm) | 1-tetradec-7-enoyl-sn-glycerol 3-phosphate + H2O -> tetradecenoate + 2 H+ + Glycerol-3-phosphate | cytosol | 3.1.1.5 | WP_087185672.1 | -
rxn09113_c0: Phosphatidylglycerol synthase (n-C18:0) | Glycerol-3-phosphate + CDP-1,2-dioctadecanoylglycerol <-> Phosphatidylglycerophosphate dioctadecanoyl + CMP | cytosol | 2.7.8.5 | WP_022349566.1 or WP_019128311.1 | -
rxn09106_c0: phosphatidylglycerol phosphate phosphatase (n-C18:0) | H2O + Phosphatidylglycerophosphate dioctadecanoyl -> Phosphate + H+ + Phosphatidylglycerol dioctadecanoyl | cytosol | 3.1.3.27 | - | -
rxn10336_c0: stearoyl-cardiolipin synthase | 2 Phosphatidylglycerol dioctadecanoyl -> Glycerol + Stearoylcardiolipin (B. subtilis) | cytosol | - | - | -
rxn08820_c0: Lysophospholipase L2 (2-acylglycerophosphotidate, n-C16:0) | 2-hexadecanoyl-sn-glycerol 3-phosphate + H2O <-> 2 H+ + Glycerol-3-phosphate + Palmitate | cytosol | 3.1.1.5 | WP_087185672.1 | -
rxn09110_c0: Phosphatidylglycerol synthase (n-C14:1) | Glycerol-3-phosphate + CDP-1,2-ditetradec-7-enoylglycerol <-> Phosphatidylglycerophosphate ditetradec-7-enoyl + CMP | cytosol | 2.7.8.5 | WP_022349566.1 or WP_019128311.1 | -
rxn08818_c0: Lysophospholipase L2 (2-acylglycerophosphotidate, n-C14:0) | 2-tetradecanoyl-sn-glycerol 3-phosphate + H2O <-> 2 H+ + Glycerol-3-phosphate + Myristic acid | cytosol | 3.1.1.5 | WP_087185672.1 | -
rxn10260_c0: anteisoheptadecanoyl-CDPdiacylglycerol:sn-glycerol-3-phosphate 3-phosphatidyltransferase | Glycerol-3-phosphate + CDP-1,2-dianteisoheptadecanoylglycerol <-> Dianteisoheptadecanoylphosphatidylglycerophosphate + CMP | cytosol | 2.7.8.5 | WP_022349566.1 or WP_019128311.1 | -
rxn09109_c0: Phosphatidylglycerol synthase (n-C14:0) | CDP-1,2-ditetradecanoylglycerol + Glycerol-3-phosphate <-> Phosphatidylglycerophosphate ditetradecanoyl + CMP | cytosol | 2.7.8.5 | WP_022349566.1 or WP_019128311.1 | -
rxn10259_c0: isoheptadecanoyl-CDPdiacylglycerol:sn-glycerol-3-phosphate 3-phosphatidyltransferase | CDP-1,2-diisoheptadecanoylglycerol + Glycerol-3-phosphate <-> Diisoheptadecanoylphosphatidylglycerophosphate + CMP | cytosol | 2.7.8.5 | WP_022349566.1 or WP_019128311.1 | -
rxn08549_c0: glycerol-3-phosphate acyltransferase (C16:0) | Palmitoyl-ACP + 2 H+ + Glycerol-3-phosphate -> ACP + 1-hexadecanoyl-sn-glycerol 3-phosphate | cytosol | 2.3.1.15 | WP_019128438.1 | -
rxn08800_c0: Lysophospholipase L1 (2-acylglycerophosphotidate, n-C16:1) (periplasm) | 1-hexadec-9-enoyl-sn-glycerol 3-phosphate + H2O <-> 2 H+ + Glycerol-3-phosphate + hexadecenoate | cytosol | 3.1.1.5 | WP_087185672.1 | -
rxn10261_c0: isotetradecanoyl-CDPdiacylglycerol:sn-glycerol-3-phosphate 3-phosphatidyltransferase | Glycerol-3-phosphate + CDP-1,2-diisotetradecanoylglycerol <-> Diisotetradecanoylphosphatidylglycerophosphate + CMP | cytosol | 2.7.8.5 | WP_022349566.1 or WP_019128311.1 | -
rxn08797_c0: Lysophospholipase L1 (2-acylglycerophosphotidate, n-C14:0) (periplasm) | H2O + 1-tetradecanoyl-sn-glycerol 3-phosphate <-> H+ + Glycerol-3-phosphate + Myristic acid | cytosol | 3.1.1.5 | WP_087185672.1 | -
rxn09108_c0: Phosphatidylglycerol synthase (n-C12:0) | Glycerol-3-phosphate + CDP-1,2-didodecanoylglycerol <-> Phosphatidylglycerophosphate didodecanoyl + CMP | cytosol | 2.7.8.5 | WP_022349566.1 or WP_019128311.1 | -
rxn09112_c0: Phosphatidylglycerol synthase (n-C16:1) | Glycerol-3-phosphate + CDP-1,2-dihexadec-9-enoylglycerol <-> Phosphatidylglycerophosphate dihexadec-9-enoyl + CMP | cytosol | 2.7.8.5 | WP_022349566.1 or WP_019128311.1 | -
rxn08839_c0: Lysophospholipase L2 (2-acylglycerophosphoethanolamine, n-C14:0) | 2-Acyl-sn-glycero-3-phosphoethanolamine tetradecanoyl + H2O <-> Myristic acid + H+ + Glycerophosphoethanolamine | cytosol | 3.1.1.5 | WP_087185672.1 | -
rxn08844_c0: Lysophospholipase L2 (2-acylglycerophosphoethanolamine, n-C18:1) | 2-Acyl-sn-glycero-3-phosphoethanolamine octadec-11-enoyl + H2O <-> H+ + Glycerophosphoethanolamine + octadecenoate | cytosol | 3.1.1.5 | WP_087185672.1 | -
rxn08843_c0: Lysophospholipase L2 (2-acylglycerophosphoethanolamine, n-C18:0) | 2-Acyl-sn-glycero-3-phosphoethanolamine (n-C18:0) + H2O <-> H+ + Glycerophosphoethanolamine + ocdca | cytosol | 3.1.1.5 | WP_087185672.1 | -
rxn08804_c0: Lysophospholipase L1 (2-acylglycerophosphoethanolamine, n-C14:0) (periplasm) | 1-Acyl-sn-glycero-3-phosphoethanolamine tetradecanoyl + H2O <-> H+ + Glycerophosphoethanolamine + Myristic acid | cytosol | 3.1.1.5 | WP_087185672.1 | -
rxn08803_c0: Lysophospholipase L1 (2-acylglycerophosphoethanolamine, n-C12:0) (periplasm) | 1-Acyl-sn-glycero-3-phosphoethanolamine dodecanoyl + H2O <-> H+ + Glycerophosphoethanolamine + ddca | cytosol | 3.1.1.5 | WP_087185672.1 | -
rxn08806_c0: Lysophospholipase L1 (2-acylglycerophosphoethanolamine, n-C16:0) (periplasm) | 1-Acyl-sn-glycero-3-phosphoethanolamine hexadecanoyl + H2O <-> H+ + Palmitate + Glycerophosphoethanolamine | cytosol | 3.1.1.5 | WP_087185672.1 | -
rxn08813_c0: Lysophospholipase L1 (2-acylglycerophosphoglycerol, n-C16:0) (periplasm) | 1-Acyl-sn-glycero-3-phosphoglycerol hexadecanoyl + H2O <-> H+ + Palmitate + Glycerophosphoglycerol | cytosol | 3.1.1.5 | WP_087185672.1 | -
rxn08848_c0: Lysophospholipase L2 (2-acylglycerophosphoglycerol, n-C16:0) | 2-Acyl-sn-glycero-3-phosphoglycerol hexadecanoyl + H2O <-> H+ + Palmitate + Glycerophosphoglycerol | cytosol | 3.1.1.5 | WP_087185672.1 | -
rxn08814_c0: Lysophospholipase L1 (2-acylglycerophosphoglycerol, n-C16:1) (periplasm) | 1-Acyl-sn-glycero-3-phosphoglycerol hexadec-9-enoyl + H2O <-> Glycerophosphoglycerol + H+ + hexadecenoate | cytosol | 3.1.1.5 | WP_087185672.1 | -
rxn08845_c0: Lysophospholipase L2 (2-acylglycerophosphoglycerol, n-C12:0) | 2-Acyl-sn-glycero-3-phosphoglycerol dodecanoyl + H2O <-> H+ + ddca + Glycerophosphoglycerol | cytosol | 3.1.1.5 | WP_087185672.1 | -
rxn08810_c0: Lysophospholipase L1 (2-acylglycerophosphoglycerol, n-C12:0) (periplasm) | 1-Acyl-sn-glycero-3-phosphoglycerol dodecanoyl + H2O <-> H+ + ddca + Glycerophosphoglycerol | cytosol | 3.1.1.5 | WP_087185672.1 | -
rxn08815_c0: Lysophospholipase L1 (2-acylglycerophosphoglycerol, n-C18:0) (periplasm) | 1-Acyl-sn-glycero-3-phosphoglycerol octadecanoyl + H2O <-> H+ + ocdca + Glycerophosphoglycerol | cytosol | 3.1.1.5 | WP_087185672.1 | -
rxn08850_c0: Lysophospholipase L2 (2-acylglycerophosphoglycerol, n-C18:0) | 2-Acyl-sn-glycero-3-phosphoglycerol octadecanoyl + H2O <-> H+ + ocdca + Glycerophosphoglycerol | cytosol | 3.1.1.5 | WP_087185672.1 | -
rxn08812_c0: Lysophospholipase L1 (2-acylglycerophosphoglycerol, n-C14:1) (periplasm) | 1-Acyl-sn-glycero-3-phosphoglycerol tetradec-7-enoyl + H2O <-> H+ + Glycerophosphoglycerol + tetradecenoate | cytosol | 3.1.1.5 | WP_087185672.1 | -
rxn08846_c0: Lysophospholipase L2 (2-acylglycerophosphoglycerol, n-C14:0) | 2-Acyl-sn-glycero-3-phosphoglycerol tetradecanoyl + H2O <-> H+ + Glycerophosphoglycerol + Myristic acid | cytosol | 3.1.1.5 | WP_087185672.1 | -
rxn08851_c0: Lysophospholipase L2 (2-acylglycerophosphoglycerol, n-C18:1) | 2-Acyl-sn-glycero-3-phosphoglycerol octadec-11-enoyl + H2O <-> H+ + Glycerophosphoglycerol + octadecenoate | cytosol | 3.1.1.5 | WP_087185672.1 | -
rxn08811_c0: Lysophospholipase L1 (2-acylglycerophosphoglycerol, n-C14:0) (periplasm) | 1-Acyl-sn-glycero-3-phosphoglycerol tetradecanoyl + H2O <-> H+ + Glycerophosphoglycerol + Myristic acid | cytosol | 3.1.1.5 | WP_087185672.1 | -
rxn08816_c0: Lysophospholipase L1 (2-acylglycerophosphoglycerol, n-C18:1) (periplasm) | 1-Acyl-sn-glycero-3-phosphoglycerol octadec-11-enoyl + H2O <-> H+ + Glycerophosphoglycerol + octadecenoate | cytosol | 3.1.1.5 | WP_087185672.1 | -
rxn08849_c0: Lysophospholipase L2 (2-acylglycerophosphoglycerol, n-C16:1) | 2-Acyl-sn-glycero-3-phosphoglycerol hexadec-9-enoyl + H2O <-> H+ + Glycerophosphoglycerol + hexadecenoate | cytosol | 3.1.1.5 | WP_087185672.1 | -
rxn09450_c0: fatty-acid--CoA ligase (hexadecenoate), peroxisomal | ATP + CoA + hexadecenoate -> Hexadecenoyl-CoA + PPi + AMP | cytosol | - | WP_087185787.1 | -
rxn08842_c0: Lysophospholipase L2 (2-acylglycerophosphoethanolamine, n-C16:1) | 2-Acyl-sn-glycero-3-phosphoethanolamine hexadec-9-enoyl + H2O <-> H+ + Glycerophosphoethanolamine + hexadecenoate | cytosol | 3.1.1.5 | WP_087185672.1 | -
rxn08805_c0: Lysophospholipase L1 (2-acylglycerophosphoethanolamine, n-C14:1) (periplasm) | 1-Acyl-sn-glycero-3-phosphoethanolamine tetradec-7-enoyl + H2O <-> H+ + Glycerophosphoethanolamine + tetradecenoate | cytosol | 3.1.1.5 | WP_087185672.1 | -
rxn09448_c0: fatty-acid--CoA ligase (octadecenoate) | ATP + CoA + octadecenoate -> Octadecenoyl-CoA + PPi + AMP | cytosol | - | WP_087185787.1 | -
rxn08084_c0: 1-tetradecanoyl-sn-glycerol 3-phosphate O-acyltransferase (n-C14:0) | Myristoyl-ACP + 1-tetradecanoyl-sn-glycerol 3-phosphate + H+ -> ACP + 1,2-ditetradecanoyl-sn-glycerol 3-phosphate | cytosol | 2.3.1.51 | WP_022349386.1 | -
rxn08307_c0: CDP-diacylglycerol synthetase (n-C14:0) | CTP + 1,2-ditetradecanoyl-sn-glycerol 3-phosphate -> PPi + H+ + CDP-1,2-ditetradecanoylglycerol | cytosol | 2.7.7.41 | WP_239402013.1 | -
rxn05377_c0: 12-methyl-3-hydroxy-tetra-decanoyl-ACP hydro-lyase | 12-methyl-3-hydroxy-tetra-decanoyl-ACP <-> 12-methyl-trans-tetra-dec-2-enoyl-ACP + H2O | cytosol | 4.2.1.0 | WP_087187005.1 | -
rxn00816_c0: Lactose galactohydrolase | LACT + H2O <-> Galactose + D-Glucose | cytosol | 3.2.1.108, 3.2.1.23 | WP_087185921.1 | -
rxn08129_c0: Amylomaltase (maltohexaose) | Maltose + Maltohexaose <-> Maltoheptaose + D-Glucose | cytosol | 2.4.1.25 | WP_087186207.1 or WP_087185663.1 or WP_087185982.1 | -
rxn08296_c0: diacylglycerol kinase (n-C14:1) | 1,2-Diacyl-sn-glycerol ditetradec-7-enoyl + ATP -> 1,2-ditetradec-7-enoyl-sn-glycerol 3-phosphate + ADP | cytosol | 2.7.1.107 | WP_022349557.1 | -
rxn08308_c0: CDP-diacylglycerol synthetase (n-C14:1) | CTP + 1,2-ditetradec-7-enoyl-sn-glycerol 3-phosphate -> CDP-1,2-ditetradec-7-enoylglycerol + PPi + H+ | cytosol | 2.7.7.41 | WP_239402013.1 | -
rxn10254_c0: anteisoheptadecanoyl-Diacylglycerol kinase | 1,2-Dianteisoheptadecanoyl-sn-glycerol + ATP <-> 1,2-dianteisoheptadecanoyl-sn-glycerol 3-phosphate + ADP | cytosol | 2.7.1.107 | WP_022349557.1 | -
rxn10221_c0: anteisoheptadecanoyl-phosphatidate cytidylyltransferase | CTP + 1,2-dianteisoheptadecanoyl-sn-glycerol 3-phosphate -> CDP-1,2-dianteisoheptadecanoylglycerol + PPi + H+ | cytosol | 2.7.7.41 | WP_239402013.1 | -
rxn05733_c0: O3-acetyl-L-serine:thiosulfate 2-amino-2-carboxyethyltransferase (reducing, L-cysteine-forming) | H2S2O3 + O-Acetyl-L-serine + trdrd -> Acetate + Sulfite + H+ + L-Cysteine + trdox | cytosol | 2.5.1.47, 2.5.1.49 | WP_087186157.1 | -
rxn05390_c0: 7-methyl-3-hydroxy-octanoyl-ACP hydro-lyase | 7-methyl-3-hydroxy-octanoyl-ACP <-> 7-methyl-trans-oct-2-enoyl-ACP + H2O | cytosol | 4.2.1.0 | WP_087187005.1 | -
rxn10060_c0: NAD kinase (dTTP) | TTP + NAD -> dTDP + NADP + H+ | cytosol | 2.7.1.23 | WP_019128387.1 | -
rxn10307_c0: palmitoyl-lipoteichoic acid synthesis (n=24), linked, N-acetylglucosamine substituted | Palmitoyllipoteichoic acid (n=24), linked, unsubstituted + 24 UDP-N-acetylglucosamine <-> Palmitoyllipoteichoic acid (n=24), linked, N-acetyl-D-glucosamine + 24 UDP | cytosol | 2.7.8.- | WP_087186089.1 | -
rxn12638_c0: methionyl aminopeptidase | gly-pro-L + H2O -> L-Proline + Glycine | cytosol | - | WP_019127911.1 or WP_087185552.1 or WP_087185882.1 | -
rxn05248_c0: FACOAL150(anteiso) | fa4 + ATP + CoA -> fa4coa + PPi + AMP | cytosol | 6.2.1.3 | WP_087185787.1 | -
rxn08792_c0: lactate oxidation | L-Lactate + Ubiquinone-8 -> Ubiquinol-8 + Pyruvate | cytosol | 1.1.2.3 | WP_087186263.1 | -
rxn00460_c0: UTP:pyruvate 2-O-phosphotransferase | UTP + Pyruvate -> UDP + Phosphoenolpyruvate + H+ | cytosol | 2.7.1.40 | WP_022349959.1 or WP_087186881.1 | -
rxn05938_c0: pyruvate ferredoxin oxidoreductase | Reducedferredoxin + CO2 + Acetyl-CoA + H+ <-> Oxidizedferredoxin + CoA + Pyruvate | cytosol | 1.2.7.1 | WP_087186331.1 | -